One subsystem of filtered-Reactions.tbl (DriesClose/Validation-PaRMMoSaHN), a genome-scale metabolic model of an organism or community that the file does not name: 5 reactions and 3 genes.

- L-Serine → Pyruvate + NH3 in the cytosol. L-serine ammonia-lyase (EC 4.3.1.17, 4.2.1.13), encoded by BCPNCO_03605 and BCPNCO_03610. KEGG R00220, R00223; MetaNetX MNXR104339.
- L-Serine ⇌ H2O + Dehydroalanine in the cytosol. L-Serine hydro-lyase (deaminating) (EC 4.3.1.17, 4.2.1.13), encoded by BCPNCO_03605 and BCPNCO_03610. KEGG R00590; MetaNetX MNXR104344.
- H2O + Dehydroalanine → Pyruvate + NH3 in the cytosol. 2-Aminoacrylate aminohydrolase (EC 4.3.1.17, 4.2.1.13), encoded by BCPNCO_03605 and BCPNCO_03610. KEGG R08698; MetaNetX MNXR94778.
- H2O + Glycine + 5-10-Methylenetetrahydrofolate ⇌ L-Serine + Tetrahydrofolate in the cytosol. 5,10-Methylenetetrahydrofolate:glycine hydroxymethyltransferase (EC 2.1.2.1), encoded by BCPNCO_11595. KEGG R00945; MetaNetX MNXR100142.
- L-Serine + H4MPT → H2O + Glycine + 5,10-Methylenetetrahydromethanopterin in the cytosol. 5,10-methylenetetrahydromethanopterin:glycine hydroxymethyltransferase (EC 2.1.2.1), encoded by BCPNCO_11595. Closed in the default model.

Genes: BCPNCO_03605, BCPNCO_03610, BCPNCO_11595

Subsystem: glycine betaine degradation I